One subsystem of KBase model GCF_000763535.1, a genome-scale metabolic model of Vibrio coralliilyticus: 7 reactions and 10 genes.
The model file names no subsystems; reactions are grouped by the subsystem or pathway that their identifiers have in BiGG, VMH, KEGG or MetaCyc, so a group may be only a fragment of its pathway.

- NAD + CoA + Acetaldehyde ⇌ NADH + Acetyl-CoA + H+ in the cytosol. acetaldehyde:NAD+ oxidoreductase (CoA-acetylating) (EC 1.2.1.10), encoded by JV59_RS03925.
- O2 + L-Phenylalanine + Tetrahydrobiopterin → H2O + L-Tyrosine + Dihydrobiopterin in the cytosol. L-Phenylalanine,tetrahydrobiopterin:oxygen oxidoreductase (4-hydroxylating) (EC 1.14.16.1), encoded by JV59_RS18120.
- NAD + 4 H+ + (3S)-3-Hydroxyadipyl-CoA ⇌ NADH + 3-Oxoadipyl-CoA in the cytosol. (S)-3-hydroxyacyl-CoA:NAD+ oxidoreductase (EC 1.1.1.157, 1.1.1.35), encoded by JV59_RS15360 and JV59_RS10765 and JV59_RS18725.
- Pyruvate + Acetaldehyde ⇌ 4-Hydroxy-2-oxovalerate in the cytosol. 4-hydroxy-2-oxopentanoate pyruvate-lyase (acetaldehyde-forming) (EC 4.1.3.39), encoded by JV59_RS14500 and JV59_RS05540.
- H2O + Oxopent-4-enoate → 4-Hydroxy-2-oxovalerate in the cytosol. 2-oxopent-4-enoate hydratase (EC 4.2.1.80), encoded by JV59_RS17235.
- 2-Oxoglutarate + L-Phenylalanine ⇌ L-Glutamate + Phenylpyruvate in the cytosol. L-Phenylalanine:2-oxoglutarate aminotransferase (EC 2.6.1.1, 2.6.1.5, 2.6.1.57), encoded by JV59_RS04690.
- O2 + Phenylpyruvate → CO2 + 2-Hydroxyphenylacetate in the cytosol. Phenylpyruvate:oxygen oxidoreductase (hydroxylating,decarboxylating) (EC 1.13.11.27), encoded by JV59_RS08425.

Genes: JV59_RS03925, JV59_RS08425, JV59_RS18120, JV59_RS15360, JV59_RS10765, JV59_RS18725, JV59_RS14500, JV59_RS05540, JV59_RS17235, JV59_RS04690

Subsystem: Phenylalanine metabolism